Transport in an organism or community that the file does not name
Subsystem of M2_S150.asm1 (Gibbons-Lab/2023_cdiff_venturelli), a genome-scale metabolic model of an organism or community that the file does not name. It holds 133 reactions and 171 genes.
The model file names no subsystems; reactions are grouped by the subsystem or pathway that their identifiers have in BiGG, VMH, KEGG or MetaCyc, so a group may be only a fragment of its pathway.

1. 2  hydroxymethyl phenol transport inout via proton symport
   2 Hydroxymethyl phenol [extracellular space] + H+ [extracellular space] <=> 2 Hydroxymethyl phenol [cytosol] + H+ [cytosol]

2. 2 Phosphoglycolate transport inout via proton symport
   2-Phosphoglycolate [extracellular space] + H+ [extracellular space] <=> 2-Phosphoglycolate [cytosol] + H+ [cytosol]

3. N-Acetyl-D-glucosamine transport via PEP:Pyr PTS
   N-Acetyl-D-glucosamine [extracellular space] + Phosphoenolpyruvate [cytosol] => N-Acetyl-D-glucosamine 6-phosphate [cytosol] + Pyruvate [cytosol]
   Genes: M2_S150_k141_34_115

4. Dipeptide transport via ABC system ala-gln
   Ala-Gln [extracellular space] + ATP [cytosol] + H2O [cytosol] => ADP [cytosol] + Ala-Gln [cytosol] + H+ [cytosol] + Phosphate [cytosol]
   Genes: M2_S150_k141_114_463

5. Dipeptide transport via ABC system ala-gly
   L-alanylglycine [extracellular space] + ATP [cytosol] + H2O [cytosol] => ADP [cytosol] + L-alanylglycine [cytosol] + H+ [cytosol] + Phosphate [cytosol]
   Genes: M2_S150_k141_114_463

6. Dipeptide transport via ABC system ala-his
   Ala-His [extracellular space] + ATP [cytosol] + H2O [cytosol] => ADP [cytosol] + Ala-His [cytosol] + H+ [cytosol] + Phosphate [cytosol]
   Genes: M2_S150_k141_114_463

7. Dipeptide transport via ABC system ala-leu
   Ala-Leu [extracellular space] + ATP [cytosol] + H2O [cytosol] => ADP [cytosol] + Ala-Leu [cytosol] + H+ [cytosol] + Phosphate [cytosol]
   Genes: M2_S150_k141_114_463

8. Dipeptide transport via ABC system ala-thr
   Ala-L-Thr-L [extracellular space] + ATP [cytosol] + H2O [cytosol] => ADP [cytosol] + Ala-L-Thr-L [cytosol] + H+ [cytosol] + Phosphate [cytosol]
   Genes: M2_S150_k141_114_463

9. L-alanine transport via ABC system
   L-Alanine [extracellular space] + ATP [cytosol] + H2O [cytosol] => ADP [cytosol] + L-Alanine [cytosol] + H+ [cytosol] + Phosphate [cytosol]
   Genes: M2_S150_k141_100_57 or M2_S150_k141_100_58 or M2_S150_k141_114_554 or M2_S150_k141_92_63 or M2_S150_k141_92_64

10. Arbutin transport via PEPPyr PTS
   Arbutin [extracellular space] + Phosphoenolpyruvate [cytosol] => Arbutin 6-phosphate [cytosol] + Pyruvate [cytosol]
   Genes: M2_S150_k141_121_29 or M2_S150_k141_83_32

11. L-arabinose transport via ABC system, EC 3.6.3.17
   L-Arabinose [extracellular space] + ATP [cytosol] + H2O [cytosol] => ADP [cytosol] + L-Arabinose [cytosol] + H+ [cytosol] + Phosphate [cytosol]
   Genes: M2_S150_k141_114_171

12. L-arabinose transport via proton symport
   L-Arabinose [extracellular space] + H+ [extracellular space] => L-Arabinose [cytosol] + H+ [cytosol]
   Genes: M2_S150_k141_114_170

13. L-ascorbate transport via PEP:Pyr PTS
   L-Ascorbate [extracellular space] + Phosphoenolpyruvate [cytosol] => L-ascorbate-6-phosphate [cytosol] + Pyruvate [cytosol]
   Genes: M2_S150_k141_114_167

14. L-aspartate transport via ABC system, EC 3.6.3.21
   L-Aspartate [extracellular space] + ATP [cytosol] + H2O [cytosol] => ADP [cytosol] + L-Aspartate [cytosol] + H+ [cytosol] + Phosphate [cytosol]
   Genes: M2_S150_k141_100_57 or M2_S150_k141_100_58 or M2_S150_k141_100_59 or M2_S150_k141_114_554 or M2_S150_k141_92_63 or M2_S150_k141_92_64

15. L aspartate reversible transport via proton symport
   L-Aspartate [extracellular space] + H+ [extracellular space] => L-Aspartate [cytosol] + H+ [cytosol]
   Genes: M2_S150_k141_114_555

16. Choline transport via ABC system
   ATP [cytosol] + Choline [extracellular space] + H2O [cytosol] => ADP [cytosol] + Choline [cytosol] + H+ [cytosol] + Phosphate [cytosol]
   Genes: M2_S150_k141_100_173 or M2_S150_k141_109_183 or M2_S150_k141_13_55 or (M2_S150_k141_130_57 and M2_S150_k141_130_58 and M2_S150_k141_29_35)

17. Choline sulfate transport in via ABC system
   ATP [cytosol] + Choline sulfate [extracellular space] + H2O [cytosol] => ADP [cytosol] + Choline sulfate [cytosol] + H+ [cytosol] + Phosphate [cytosol]
   Genes: M2_S150_k141_100_173 or M2_S150_k141_109_183

18. L-carnitine transport via ABC system
   ATP [cytosol] + L-Carnitine [extracellular space] + H2O [cytosol] => ADP [cytosol] + L-Carnitine [cytosol] + H+ [cytosol] + Phosphate [cytosol]
   Genes: M2_S150_k141_100_173 or M2_S150_k141_109_183

19. Cytosine transport in via proton symport
   Cytosine [extracellular space] + H+ [extracellular space] => Cytosine [cytosol] + H+ [cytosol]
   Genes: M2_S150_k141_121_3 or M2_S150_k141_83_49

20. L-cysteine transport via ABC system, EC 3.6.3.21
   ATP [cytosol] + L-Cysteine [extracellular space] + H2O [cytosol] => ADP [cytosol] + L-Cysteine [cytosol] + H+ [cytosol] + Phosphate [cytosol]
   Genes: M2_S150_k141_100_57 or M2_S150_k141_100_58 or M2_S150_k141_114_554 or M2_S150_k141_92_63 or M2_S150_k141_92_64 or (M2_S150_k141_100_148 and M2_S150_k141_114_552)

21. Major Facilitator(MFS) TCDB:2.A.1.14.6
   Chloride [extracellular space] <=> Chloride [cytosol]

22. Copper transport via ABC system, EC 3.6.3.4
   ATP [cytosol] + Copper [extracellular space] + H2O [cytosol] => ADP [cytosol] + Copper [cytosol] + H+ [cytosol] + Phosphate [cytosol]
   Genes: M2_S150_k141_114_619

23. Dodecanoate transport via proton symport
   Dodecanoate (n-C12:0) [periplasm] + H+ [periplasm] => Dodecanoate (n-C12:0) [cytosol] + H+ [cytosol]

24. Dihydroxyacetone transport via facilitated diffusion
   Dihydroxyacetone [extracellular space] <=> Dihydroxyacetone [cytosol]

25. Diacetyl diffusion
   Diacetyl [cytosol] <=> Diacetyl [extracellular space]

26. Dipeptide transport via ABC system  ala asp
   Ala L asp L [extracellular space] + ATP [cytosol] + H2O [cytosol] => ADP [cytosol] + Ala L asp L [cytosol] + H+ [cytosol] + Phosphate [cytosol]
   Genes: M2_S150_k141_114_463 or (M2_S150_k141_114_47 and M2_S150_k141_114_49)

27. Dipeptide transport via ABC system  gly glu
   ATP [cytosol] + Gly glu L [extracellular space] + H2O [cytosol] => ADP [cytosol] + Gly glu L [cytosol] + H+ [cytosol] + Phosphate [cytosol]
   Genes: M2_S150_k141_114_463 or (M2_S150_k141_114_47 and M2_S150_k141_114_49)

28. Dipeptide transport via ABC system  met ala
   ATP [cytosol] + H2O [cytosol] + Met L ala L C8H16N2O3S [extracellular space] => ADP [cytosol] + H+ [cytosol] + Met L ala L C8H16N2O3S [cytosol] + Phosphate [cytosol]
   Genes: M2_S150_k141_114_463 or (M2_S150_k141_114_47 and M2_S150_k141_114_49)

29. Dipeptide transport via ABC system  gly asp
   ATP [cytosol] + Gly asp L [extracellular space] + H2O [cytosol] => ADP [cytosol] + Gly asp L [cytosol] + H+ [cytosol] + Phosphate [cytosol]
   Genes: M2_S150_k141_114_463 or (M2_S150_k141_114_47 and M2_S150_k141_114_49)

30. Dipeptide transport via ABC system  gly pro L
   ATP [cytosol] + Gly pro L C7H12N2O3 [extracellular space] + H2O [cytosol] => ADP [cytosol] + Gly pro L C7H12N2O3 [cytosol] + H+ [cytosol] + Phosphate [cytosol]
   Genes: M2_S150_k141_114_463 or (M2_S150_k141_114_47 and M2_S150_k141_114_49)

31. Dipeptide transport via ABC system  cgly
   ATP [cytosol] + Cys Gly [extracellular space] + H2O [cytosol] => ADP [cytosol] + Cys Gly [cytosol] + H+ [cytosol] + Phosphate [cytosol]
   Genes: M2_S150_k141_114_463 or (M2_S150_k141_114_47 and M2_S150_k141_114_49)

32. Dipeptide transport via ABC system  ala glu
   Ala L glu L [extracellular space] + ATP [cytosol] + H2O [cytosol] => ADP [cytosol] + Ala L glu L [cytosol] + H+ [cytosol] + Phosphate [cytosol]
   Genes: M2_S150_k141_114_463 or (M2_S150_k141_114_47 and M2_S150_k141_114_49)

33. Dipeptide transport via ABC system  gly asn
   ATP [cytosol] + Gly asn L [extracellular space] + H2O [cytosol] => ADP [cytosol] + Gly asn L [cytosol] + H+ [cytosol] + Phosphate [cytosol]
   Genes: M2_S150_k141_114_463 or (M2_S150_k141_114_47 and M2_S150_k141_114_49)

34. Deoxyribose transport in via proton symporter
   Deoxyribose [extracellular space] + H+ [extracellular space] => Deoxyribose [cytosol] + H+ [cytosol]

35. 5-Deoxy-D-ribose transport by diffusion
   5'-deoxyribose [cytosol] => 5'-deoxyribose [extracellular space]

36. S-methyl-5-thio-D-ribose 1-phosphate transport via diffusion
   5-Methylthio-5-deoxy-D-ribulose 1-phosphate [cytosol] => 5-Methylthio-5-deoxy-D-ribulose 1-phosphate [extracellular space]

37. 1-deoxy-d-xyluose transport
   1-deoxy-D-xylulose [extracellular space] <=> 1-deoxy-D-xylulose [periplasm]

38. Iron (II) transport via ABC system
   ATP [cytosol] + Fe2+ [extracellular space] + H2O [cytosol] => ADP [cytosol] + Fe2+ [cytosol] + H+ [cytosol] + Phosphate [cytosol]
   Genes: M2_S150_k141_121_78 or M2_S150_k141_121_79 or M2_S150_k141_121_80 or M2_S150_k141_121_81 or M2_S150_k141_16_146

39. Iron (III) transport via ABC system, EC 3.6.3.30
   ATP [cytosol] + Iron (Fe3+) [extracellular space] + H2O [cytosol] => ADP [cytosol] + Iron (Fe3+) [cytosol] + H+ [cytosol] + Phosphate [cytosol]
   Genes: M2_S150_k141_129_117 or M2_S150_k141_16_147

40. D-fructose transport via PEP:Pyr PTS
   D-Fructose [extracellular space] + Phosphoenolpyruvate [cytosol] => D-Fructose 1-phosphate [cytosol] + Pyruvate [cytosol]
   Genes: M2_S150_k141_34_94 or M2_S150_k141_34_96 or (M2_S150_k141_68_40 and M2_S150_k141_68_41) or (M2_S150_k141_75_32 and M2_S150_k141_75_33) or (M2_S150_k141_75_114 and M2_S150_k141_75_115 and M2_S150_k141_75_116) or (M2_S150_k141_109_57 and M2_S150_k141_109_58 and M2_S150_k141_109_59 and M2_S150_k141_109_60) or (M2_S150_k141_29_100 and M2_S150_k141_29_101 and M2_S150_k141_29_102 and M2_S150_k141_29_99) or (M2_S150_k141_71_42 and M2_S150_k141_71_44 and M2_S150_k141_71_45 and M2_S150_k141_71_46) or (M2_S150_k141_75_28 and M2_S150_k141_75_29 and M2_S150_k141_75_30 and M2_S150_k141_75_31)

41. Fumarate reversible transport via symport
   Fumarate [extracellular space] + H+ [extracellular space] => Fumarate [cytosol] + H+ [cytosol]
   Genes: M2_S150_k141_114_555

42. Galactomannan transport via ABC system
   ATP [cytosol] + Galactomannan(n=4 repeat units mannose, alpha-1,4 man) [extracellular space] + H2O [cytosol] => ADP [cytosol] + Galactomannan(n=4 repeat units mannose, alpha-1,4 man) [cytosol] + H+ [cytosol] + Phosphate [cytosol]
   Genes: M2_S150_k141_114_50 and M2_S150_k141_114_51

43. Galactomannan transport via ABC system
   ATP [cytosol] + Galactomannan(n=6 repeat units mannose, alpha-1,4 man) [extracellular space] + H2O [cytosol] => ADP [cytosol] + Galactomannan(n=6 repeat units mannose, alpha-1,4 man) [cytosol] + H+ [cytosol] + Phosphate [cytosol]
   Genes: M2_S150_k141_114_50 and M2_S150_k141_114_51

44. Galactitol transport via PEP:Pyr PTS
   Galactitol [extracellular space] + Phosphoenolpyruvate [cytosol] => Galactitol 1-phosphate [cytosol] + Pyruvate [cytosol]
   Genes: (M2_S150_k141_105_10 and M2_S150_k141_105_11 and M2_S150_k141_105_12) or (M2_S150_k141_114_397 and M2_S150_k141_114_398 and M2_S150_k141_114_399) or (M2_S150_k141_114_445 and M2_S150_k141_114_447 and M2_S150_k141_71_51)

45. D-glucosamine transport via PEP:Pyr PTS
   D-Glucosamine [extracellular space] + Phosphoenolpyruvate [cytosol] => D-Glucosamine 6-phosphate [cytosol] + Pyruvate [cytosol]
   Genes: M2_S150_k141_100_1 or M2_S150_k141_109_83 or M2_S150_k141_16_249

46. Glucomannan transport via ABC system
   ATP [cytosol] + Glucomannan (n=4 repeat units, glc beta-1,4 man) [extracellular space] + H2O [cytosol] => ADP [cytosol] + Glucomannan (n=4 repeat units, glc beta-1,4 man) [cytosol] + H+ [cytosol] + Phosphate [cytosol]
   Genes: M2_S150_k141_114_50 and M2_S150_k141_114_51

47. Glucomannan transport via ABC system
   ATP [cytosol] + Glucomannan (n=6 repeat units, glc beta-1,4 man) [extracellular space] + H2O [cytosol] => ADP [cytosol] + Glucomannan (n=6 repeat units, glc beta-1,4 man) [cytosol] + H+ [cytosol] + Phosphate [cytosol]
   Genes: M2_S150_k141_114_50 and M2_S150_k141_114_51

48. D-gluconate transport via proton symport, reversible
   D-Gluconate [extracellular space] + H+ [extracellular space] => D-Gluconate [cytosol] + H+ [cytosol]
   Genes: M2_S150_k141_16_29 or M2_S150_k141_92_21

49. D-glucose transport via ABC system, EC 3.6.3.17
   ATP [cytosol] + D-Glucose [extracellular space] + H2O [cytosol] => ADP [cytosol] + D-Glucose [cytosol] + H+ [cytosol] + Phosphate [cytosol]
   Genes: M2_S150_k141_114_171

50. D-glucose transport via PEP:Pyr PTS
   D-Glucose [extracellular space] + Phosphoenolpyruvate [cytosol] => D-Glucose 6-phosphate [cytosol] + Pyruvate [cytosol]
   Genes: M2_S150_k141_109_147 or M2_S150_k141_16_166 or M2_S150_k141_16_249 or M2_S150_k141_34_101 or M2_S150_k141_34_105 or (M2_S150_k141_16_175 and M2_S150_k141_16_178)

51. L-glutamine transport via ABC system, EC 3.6.3.21
   ATP [cytosol] + L-Glutamine [extracellular space] + H2O [cytosol] => ADP [cytosol] + L-Glutamine [cytosol] + H+ [cytosol] + Phosphate [cytosol]
   Genes: M2_S150_k141_100_173 or M2_S150_k141_100_57 or M2_S150_k141_100_58 or M2_S150_k141_114_552 or M2_S150_k141_114_554 or M2_S150_k141_92_63 or M2_S150_k141_92_64

52. L-glutamate transport via ABC system, EC 3.6.3.21
   ATP [cytosol] + L-Glutamate [extracellular space] + H2O [cytosol] => ADP [cytosol] + L-Glutamate [cytosol] + H+ [cytosol] + Phosphate [cytosol]
   Genes: M2_S150_k141_100_173 or M2_S150_k141_100_57 or M2_S150_k141_100_58 or M2_S150_k141_100_59 or M2_S150_k141_114_554 or M2_S150_k141_92_63 or M2_S150_k141_92_64

53. L glutamate transport via proton symport  reversible
   L-Glutamate [extracellular space] + H+ [extracellular space] => L-Glutamate [cytosol] + H+ [cytosol]
   Genes: M2_S150_k141_114_555

54. Na+/glutamate symport
   L-Glutamate [extracellular space] + Sodium [extracellular space] => L-Glutamate [cytosol] + Sodium [cytosol]
   Genes: M2_S150_k141_114_178 or M2_S150_k141_114_555 or M2_S150_k141_92_32

55. Glycine betaine transport via ABC system
   ATP [cytosol] + Glycine betaine [extracellular space] + H2O [cytosol] => ADP [cytosol] + Glycine betaine [cytosol] + H+ [cytosol] + Phosphate [cytosol]
   Genes: M2_S150_k141_100_173 or M2_S150_k141_12_1 or M2_S150_k141_13_55 or (M2_S150_k141_130_57 and M2_S150_k141_130_58 and M2_S150_k141_29_35)

56. Gly-Cys ABC transporters
   ATP [cytosol] + Gly-Cys [extracellular space] + H2O [cytosol] => ADP [cytosol] + Gly-Cys [cytosol] + Phosphate [cytosol]
   Genes: M2_S150_k141_114_463

57. Dipeptide transport via ABC system gly-gln
   ATP [cytosol] + Gly-Gln [extracellular space] + H2O [cytosol] => ADP [cytosol] + Gly-Gln [cytosol] + H+ [cytosol] + Phosphate [cytosol]
   Genes: M2_S150_k141_114_463

58. Tripeptide transport
   ATP [cytosol] + Glycine-glycine-glutamine tripeptide [extracellular space] + H2O [cytosol] => ADP [cytosol] + Glycine-glycine-glutamine tripeptide [cytosol] + H+ [cytosol] + Phosphate [cytosol]
   Genes: M2_S150_k141_114_463

59. Gly-Leu ABC transporters
   ATP [cytosol] + Gly-Leu [extracellular space] + H2O [cytosol] => ADP [cytosol] + Gly-Leu [cytosol] + Phosphate [cytosol]
   Genes: M2_S150_k141_114_463

60. Dipeptide transport via ABC system gly-met
   ATP [cytosol] + Gly-Met [extracellular space] + H2O [cytosol] => ADP [cytosol] + Gly-Met [cytosol] + H+ [cytosol] + Phosphate [cytosol]
   Genes: M2_S150_k141_114_463

61. Gly-Phe ABC transporters
   ATP [cytosol] + Gly-Phe [extracellular space] + H2O [cytosol] => ADP [cytosol] + Gly-Phe [cytosol] + Phosphate [cytosol]
   Genes: M2_S150_k141_114_463

62. Gly-Try ABC transporters
   ATP [cytosol] + Gly-Tyr [extracellular space] + H2O [cytosol] => ADP [cytosol] + Gly-Tyr [cytosol] + Phosphate [cytosol]
   Genes: M2_S150_k141_114_463

63. Glycine transport via ABC system
   ATP [cytosol] + Glycine [periplasm] + H2O [cytosol] => ADP [cytosol] + Glycine [cytosol] + H+ [cytosol] + Phosphate [cytosol]
   Genes: M2_S150_k141_100_148

64. Glutathione transport
   ATP [cytosol] + Reduced glutathione [extracellular space] + H2O [cytosol] => ADP [cytosol] + Reduced glutathione [cytosol] + H+ [cytosol] + Phosphate [cytosol]
   Genes: M2_S150_k141_100_148 or M2_S150_k141_104_97 or (M2_S150_k141_104_97 and M2_S150_k141_114_48)

65. H2s transport (diffusion)
   Hydrogen sulfide [cytosol] <=> Hydrogen sulfide [extracellular space]
   Genes: none (spontaneous)

66. Hexadecanoate transport via proton symport
   H+ [periplasm] + Hexadecanoate (n-C16:0) [periplasm] => H+ [cytosol] + Hexadecanoate (n-C16:0) [cytosol]

67. L-histidine transport via ABC system, EC 3.6.3.21
   ATP [cytosol] + H2O [cytosol] + L-Histidine [extracellular space] => ADP [cytosol] + H+ [cytosol] + L-Histidine [cytosol] + Phosphate [cytosol]
   Genes: M2_S150_k141_100_57 or M2_S150_k141_100_58 or M2_S150_k141_114_554 or M2_S150_k141_92_63 or M2_S150_k141_92_64

68. Hydroquinone transport inout via proton symport
   H+ [extracellular space] + Hydroquinone [extracellular space] <=> H+ [cytosol] + Hydroquinone [cytosol]

69. L-isoleucine transport via ABC system
   ATP [cytosol] + H2O [cytosol] + L-Isoleucine [extracellular space] => ADP [cytosol] + H+ [cytosol] + L-Isoleucine [cytosol] + Phosphate [cytosol]
   Genes: M2_S150_k141_100_57 or M2_S150_k141_100_58 or M2_S150_k141_114_554 or M2_S150_k141_92_63 or M2_S150_k141_92_64

70. L isoleucine reversible transport via proton symport
   H+ [extracellular space] + L-Isoleucine [extracellular space] => H+ [cytosol] + L-Isoleucine [cytosol]
   Genes: M2_S150_k141_71_208

71. Potassium ABC transporter, EC 3.6.3.10, 3.6.3.12
   ATP [cytosol] + H2O [cytosol] + Potassium [extracellular space] => ADP [cytosol] + H+ [cytosol] + Potassium [cytosol] + Phosphate [cytosol]
   Genes: M2_S150_k141_121_138 and M2_S150_k141_121_139 and M2_S150_k141_121_140

72. Potassium transport via uniport (facilitated diffusion)
   Potassium [extracellular space] <=> Potassium [cytosol]
   Genes: M2_S150_k141_100_115 or M2_S150_k141_114_586

73. Cysteate transport via ABC system
   L-Cysteate [extracellular space] + ATP [cytosol] + H2O [cytosol] => L-Cysteate [cytosol] + ADP [cytosol] + H+ [cytosol] + Phosphate [cytosol]
   Genes: M2_S150_k141_104_175

74. L-leucine transport via ABC system
   ATP [cytosol] + H2O [cytosol] + L-Leucine [extracellular space] => ADP [cytosol] + H+ [cytosol] + L-Leucine [cytosol] + Phosphate [cytosol]
   Genes: M2_S150_k141_100_57 or M2_S150_k141_100_58 or M2_S150_k141_114_554 or M2_S150_k141_92_63 or M2_S150_k141_92_64

75. L-leucine transport in via sodium symport
   L-Leucine [periplasm] + Sodium [periplasm] <=> L-Leucine [cytosol] + Sodium [cytosol]
   Genes: M2_S150_k141_71_209

76. L leucine reversible transport via proton symport
   H+ [extracellular space] + L-Leucine [extracellular space] => H+ [cytosol] + L-Leucine [cytosol]
   Genes: M2_S150_k141_71_208

77. Lipoate transport via proton symport
   H+ [extracellular space] + Lipoate [extracellular space] => H+ [cytosol] + Lipoate [cytosol]
   Genes: M2_S150_k141_121_74

78. Tripeptide transport
   ATP [cytosol] + H2O [cytosol] + Lysine-glutamine-glycine tripeptide [extracellular space] => ADP [cytosol] + H+ [cytosol] + Lysine-glutamine-glycine tripeptide [cytosol] + Phosphate [cytosol]
   Genes: M2_S150_k141_114_463

79. Maltohexaose transport via ABC system
   ATP [cytosol] + H2O [cytosol] + Maltohexaose [extracellular space] => ADP [cytosol] + H+ [cytosol] + Maltohexaose [cytosol] + Phosphate [cytosol]
   Genes: M2_S150_k141_114_263

80. Maltotriose transport via ABC system, EC 3.6.3
   ATP [cytosol] + H2O [cytosol] + Maltotriose [extracellular space] => ADP [cytosol] + H+ [cytosol] + Maltotriose [cytosol] + Phosphate [cytosol]
   Genes: M2_S150_k141_114_263

81. Maltose transport via ABC system, EC 3.6.3.19
   ATP [cytosol] + H2O [cytosol] + Maltose [extracellular space] => ADP [cytosol] + H+ [cytosol] + Maltose [cytosol] + Phosphate [cytosol]
   Genes: M2_S150_k141_114_171 or M2_S150_k141_114_263

82. Maltose transport via PEP:Pyr PTS
   Maltose [extracellular space] + Phosphoenolpyruvate [cytosol] => Maltose 6'-phosphate [cytosol] + Pyruvate [cytosol]
   Genes: M2_S150_k141_16_175 and M2_S150_k141_16_178

83. Malate HNa lactate antiporter
   2 H+ [extracellular space] + L-Lactate [cytosol] + L-Malate [extracellular space] + Sodium [cytosol] => 2 H+ [cytosol] + L-Lactate [extracellular space] + L-Malate [cytosol] + Sodium [extracellular space]
   Genes: M2_S150_k141_109_112

84. L malate reversible transport via proton symport
   H+ [extracellular space] + L-Malate [extracellular space] => H+ [cytosol] + L-Malate [cytosol]
   Genes: M2_S150_k141_114_555

85. D-mannose transport via PEP:Pyr PTS
   D-Mannose [extracellular space] + Phosphoenolpyruvate [cytosol] => D-Mannose 6-phosphate [cytosol] + Pyruvate [cytosol]
   Genes: M2_S150_k141_34_96 or (M2_S150_k141_75_32 and M2_S150_k141_75_33) or (M2_S150_k141_114_151 and M2_S150_k141_114_152 and M2_S150_k141_114_153) or (M2_S150_k141_16_162 and M2_S150_k141_16_163 and M2_S150_k141_16_164) or (M2_S150_k141_109_57 and M2_S150_k141_109_58 and M2_S150_k141_109_59 and M2_S150_k141_109_60) or (M2_S150_k141_29_100 and M2_S150_k141_29_101 and M2_S150_k141_29_102 and M2_S150_k141_29_99) or (M2_S150_k141_71_42 and M2_S150_k141_71_44 and M2_S150_k141_71_45 and M2_S150_k141_71_46) or (M2_S150_k141_75_28 and M2_S150_k141_75_29 and M2_S150_k141_75_30 and M2_S150_k141_75_31)

86. D-methionine transport via ABC system
   ATP [cytosol] + H2O [cytosol] + D-Methionine [extracellular space] => ADP [cytosol] + H+ [cytosol] + D-Methionine [cytosol] + Phosphate [cytosol]
   Genes: M2_S150_k141_100_173 or M2_S150_k141_109_74 or M2_S150_k141_75_23 or (M2_S150_k141_114_551 and M2_S150_k141_114_552) or (M2_S150_k141_104_182 and M2_S150_k141_104_183 and M2_S150_k141_104_184 and M2_S150_k141_121_75)

87. L methionine R oxide transport via ABC system
   ATP [cytosol] + H2O [cytosol] + L methionine R oxide [extracellular space] => ADP [cytosol] + H+ [cytosol] + L methionine R oxide [cytosol] + Phosphate [cytosol]
   Genes: M2_S150_k141_75_23 or (M2_S150_k141_114_551 and M2_S150_k141_114_552)

88. L methionine S oxide transport via ABC system
   ATP [cytosol] + H2O [cytosol] + L Methionine S oxide [extracellular space] => ADP [cytosol] + H+ [cytosol] + L Methionine S oxide [cytosol] + Phosphate [cytosol]
   Genes: M2_S150_k141_75_23 or (M2_S150_k141_114_551 and M2_S150_k141_114_552)

89. L-methionine transport via ABC system
   ATP [cytosol] + H2O [cytosol] + L-Methionine [extracellular space] => ADP [cytosol] + H+ [cytosol] + L-Methionine [cytosol] + Phosphate [cytosol]
   Genes: M2_S150_k141_100_173 or M2_S150_k141_100_57 or M2_S150_k141_100_58 or M2_S150_k141_114_554 or M2_S150_k141_75_23 or M2_S150_k141_92_63 or M2_S150_k141_92_64 or (M2_S150_k141_114_551 and M2_S150_k141_114_552)

90. Magnesium transport in/out via permease (no H+)
   Magnesium [cytosol] <=> Magnesium [extracellular space]
   Genes: M2_S150_k141_114_285 or M2_S150_k141_114_608 or M2_S150_k141_129_108 or M2_S150_k141_130_56 or M2_S150_k141_16_49 or M2_S150_k141_29_93 or M2_S150_k141_92_119

91. Mannitol transport via PEP:Pyr PTS
   D-Mannitol [extracellular space] + Phosphoenolpyruvate [cytosol] => D-Mannitol 1-phosphate [cytosol] + Pyruvate [cytosol]
   Genes: M2_S150_k141_114_391 or (M2_S150_k141_114_390 and M2_S150_k141_114_392)

92. Manganese transport via ABC system, EC 3.6.3.35
   ATP [cytosol] + H2O [cytosol] + Manganese [extracellular space] => ADP [cytosol] + H+ [cytosol] + Manganese [cytosol] + Phosphate [cytosol]
   Genes: M2_S150_k141_29_13

93. Molybdate transport via ABC system, EC 3.6.3.29
   ATP [cytosol] + H2O [cytosol] + Molybdate [extracellular space] => ADP [cytosol] + H+ [cytosol] + Molybdate [cytosol] + Phosphate [cytosol]
   Genes: (M2_S150_k141_13_4 and M2_S150_k141_13_6) or (M2_S150_k141_13_5 and M2_S150_k141_13_7) or (M2_S150_k141_114_411 and M2_S150_k141_114_412 and M2_S150_k141_114_413)

94. Methanesulfonate transport via ABC system
   ATP [cytosol] + H2O [cytosol] + Methanesulfonate [extracellular space] => ADP [cytosol] + H+ [cytosol] + Methanesulfonate [cytosol] + Phosphate [cytosol]
   Genes: M2_S150_k141_104_175

95. NADH: quinone oxidoreductas, NQR-type
   4 H+ [cytosol] + Sodium [cytosol] + NADH [cytosol] + Ubiquinone-8 [cytosol] => 3 H+ [periplasm] + Sodium [periplasm] + NAD+ [cytosol] + Ubiquinol-8 [cytosol]
   Genes: M2_S150_k141_71_83

96. Octadecanoate transport via proton symport
   H+ [periplasm] + Octadecanoate (n-C18:0) [periplasm] => H+ [cytosol] + Octadecanoate (n-C18:0) [cytosol]

97. Octadecenoate transport via proton symport
   H+ [periplasm] + Octadecenoate (n-C18:1) [periplasm] => H+ [cytosol] + Octadecenoate (n-C18:1) [cytosol]

98. OXAt_1
   Oxalate [extracellular space] <=> Oxalate [cytosol]

99. Phosphate transport via ABC system, EC 3.6.3.27
   ATP [cytosol] + H2O [cytosol] + Phosphate [extracellular space] => ADP [cytosol] + H+ [cytosol] + 2 Phosphate [cytosol]
   Genes: M2_S150_k141_29_83 or M2_S150_k141_29_84 or M2_S150_k141_29_85 or M2_S150_k141_29_91

100. Propanoyl phosphate transport (transport mechanism unknown - evidence from biolog data)
   Propanoyl phosphate [extracellular space] <=> Propanoyl phosphate [cytosol]

101. Tripeptide Opp3 transport
   ATP [cytosol] + H2O [cytosol] + Proline-histidine-glutamine tripeptide [extracellular space] => ADP [cytosol] + H+ [cytosol] + Phosphate [cytosol] + Proline-histidine-glutamine tripeptide [cytosol]
   Genes: M2_S150_k141_13_17 and M2_S150_k141_13_18

102. L-proline transport via ABC system
   ATP [cytosol] + H2O [cytosol] + L-Proline [extracellular space] => ADP [cytosol] + H+ [cytosol] + Phosphate [cytosol] + L-Proline [cytosol]
   Genes: M2_S150_k141_100_173 or M2_S150_k141_100_57 or M2_S150_k141_100_58 or M2_S150_k141_114_554 or M2_S150_k141_12_1 or M2_S150_k141_29_36 or M2_S150_k141_92_63 or M2_S150_k141_92_64

103. Putrescine transport via ABC system, EC 3.6.3.31
   ATP [cytosol] + H2O [cytosol] + Putrescine [extracellular space] => ADP [cytosol] + H+ [cytosol] + Phosphate [cytosol] + Putrescine [cytosol]
   Genes: M2_S150_k141_100_148 or M2_S150_k141_12_1 or M2_S150_k141_13_1 or M2_S150_k141_29_164 or (M2_S150_k141_130_10 and M2_S150_k141_130_11 and M2_S150_k141_130_8 and M2_S150_k141_130_9)

104. Riboflavin transport in via proton symport
   H+ [extracellular space] + Riboflavin C17H20N4O6 [extracellular space] => H+ [cytosol] + Riboflavin C17H20N4O6 [cytosol]
   Genes: M2_S150_k141_75_176

105. D-ribose transport via ABC system, EC 3.6.3.17
   ATP [cytosol] + H2O [cytosol] + D-Ribose [extracellular space] => ADP [cytosol] + H+ [cytosol] + Phosphate [cytosol] + D-Ribose [cytosol]
   Genes: M2_S150_k141_114_171 or (M2_S150_k141_121_143 and M2_S150_k141_121_144 and M2_S150_k141_121_145) or (M2_S150_k141_75_14 and M2_S150_k141_75_15 and M2_S150_k141_75_16)

106. L-rhamnose transport (ATP-dependent)
   ATP [cytosol] + H2O [cytosol] + L-Rhamnose [extracellular space] => ADP [cytosol] + H+ [cytosol] + Phosphate [cytosol] + L-Rhamnose [cytosol]
   Genes: M2_S150_k141_114_50 and M2_S150_k141_114_51

107. Salicin transport via PEP:Pyr PTS
   Phosphoenolpyruvate [cytosol] + Salicin [extracellular space] => Pyruvate [cytosol] + Salicin 6-phosphate [cytosol]
   Genes: M2_S150_k141_121_29 or M2_S150_k141_83_32

108. Tripeptide transport
   ATP [cytosol] + H2O [cytosol] + Serine-glutamine-glycine tripeptide [extracellular space] => ADP [cytosol] + H+ [cytosol] + Phosphate [cytosol] + Serine-glutamine-glycine tripeptide [cytosol]
   Genes: M2_S150_k141_114_463 or (M2_S150_k141_13_17 and M2_S150_k141_13_18)

109. Siderophore Mediated Iron Acquisition: Staphyloferrin A transport via ABC
   ATP [cytosol] + H2O [cytosol] + Iron bound extracellular staphyloferrin B [extracellular space] => ADP [cytosol] + Fe2+ [cytosol] + H+ [cytosol] + Phosphate [cytosol] + Staphyloferrin B [cytosol]
   Genes: M2_S150_k141_16_146

110. STFRNBt
   Staphyloferrin B [cytosol] => Staphyloferrin B [extracellular space]

111. Siderophore Mediated Iron Acquisition: Staphyloferrin B transport via ABC
   ATP [cytosol] + H2O [cytosol] + Iron bound extracellular staphyloferrin A [extracellular space] => ADP [cytosol] + Fe2+ [cytosol] + H+ [cytosol] + Phosphate [cytosol] + Staphyloferrin A [cytosol]
   Genes: M2_S150_k141_16_146

112. Siderophore Mediated Iron Acquisition: Staphyloferrin A export
   ATP [cytosol] + H2O [cytosol] + Staphyloferrin A [cytosol] => ADP [cytosol] + H+ [cytosol] + Phosphate [cytosol] + Staphyloferrin A [extracellular space]
   Genes: M2_S150_k141_16_146

113. Spermidine transport via ABC system, EC 3.6.3.31
   ATP [cytosol] + H2O [cytosol] + Spermidine [extracellular space] => ADP [cytosol] + H+ [cytosol] + Phosphate [cytosol] + Spermidine [cytosol]
   Genes: M2_S150_k141_12_1 or M2_S150_k141_130_11 or M2_S150_k141_130_9 or M2_S150_k141_29_164

114. Sucrose transport via PEP:Pyr PTS
   Phosphoenolpyruvate [cytosol] + Sucrose [extracellular space] => Pyruvate [cytosol] + Sucrose 6-phosphate [cytosol]
   Genes: M2_S150_k141_109_83

115. Sulfate transport via ABC system, EC 3.6.3.25
   ATP [cytosol] + H2O [cytosol] + Sulfate [extracellular space] => ADP [cytosol] + H+ [cytosol] + Phosphate [cytosol] + Sulfate [cytosol]
   Genes: M2_S150_k141_68_20 or M2_S150_k141_71_15

116. Taurine transport via ABC system, EC 3.6.3.36
   ATP [cytosol] + H2O [cytosol] + Taurine [extracellular space] => ADP [cytosol] + H+ [cytosol] + Phosphate [cytosol] + Taurine [cytosol]
   Genes: M2_S150_k141_104_175 or M2_S150_k141_114_362 or (M2_S150_k141_104_175 and M2_S150_k141_12_1)

117. Trehalose transport via PEP:Pyr PTS, EC 2.7.1.69
   Phosphoenolpyruvate [cytosol] + Trehalose [extracellular space] => Pyruvate [cytosol] + Alpha,alpha'-Trehalose 6-phosphate [cytosol]
   Genes: M2_S150_k141_16_241

118. L tryptophan reversible transport via proton symport
   H+ [extracellular space] + L-Tryptophan [extracellular space] => H+ [cytosol] + L-Tryptophan [cytosol]
   Genes: M2_S150_k141_92_236

119. Tetradecanoate transport via proton symport
   H+ [periplasm] + Tetradecanoate (n-C14:0) [periplasm] => H+ [cytosol] + Tetradecanoate (n-C14:0) [cytosol]

120. Trithionate transport
   Trithionate [extracellular space] => Trithionate [periplasm]

121. Uracil transport in via proton symport
   H+ [extracellular space] + Uracil [extracellular space] => H+ [cytosol] + Uracil [cytosol]
   Genes: M2_S150_k141_114_124 or M2_S150_k141_34_4

122. L-valine transport via ABC system
   ATP [cytosol] + H2O [cytosol] + L-Valine [extracellular space] => ADP [cytosol] + H+ [cytosol] + Phosphate [cytosol] + L-Valine [cytosol]
   Genes: M2_S150_k141_100_57 or M2_S150_k141_100_58 or M2_S150_k141_114_554 or M2_S150_k141_92_63 or M2_S150_k141_92_64

123. L valine reversible transport via proton symport
   H+ [extracellular space] + L-Valine [extracellular space] => H+ [cytosol] + L-Valine [cytosol]
   Genes: M2_S150_k141_71_208

124. Xanthine transport in via proton symport
   H+ [extracellular space] + Xanthine [extracellular space] => H+ [cytosol] + Xanthine [cytosol]
   Genes: M2_S150_k141_114_644 or M2_S150_k141_114_645 or M2_S150_k141_92_325

125. D-xylose transport via ABC system
   ATP [cytosol] + H2O [cytosol] + D-Xylose [extracellular space] => ADP [cytosol] + H+ [cytosol] + Phosphate [cytosol] + D-Xylose [cytosol]
   Genes: M2_S150_k141_114_50 and M2_S150_k141_114_51

126. D-xylose transport in via proton symport
   H+ [extracellular space] + D-Xylose [extracellular space] => H+ [cytosol] + D-Xylose [cytosol]
   Genes: M2_S150_k141_114_170

127. Zinc transport via ABC system, EC 3.6.3.5
   ATP [cytosol] + H2O [cytosol] + Zinc [extracellular space] => ADP [cytosol] + H+ [cytosol] + Phosphate [cytosol] + Zinc [cytosol]
   Genes: M2_S150_k141_13_21 or M2_S150_k141_75_1

128. Acetoin transport via ABC system
   R Acetoin [extracellular space] + ATP [cytosol] + H2O [cytosol] => R Acetoin [cytosol] + ADP [cytosol] + H+ [cytosol] + Phosphate [cytosol]
   Genes: M2_S150_k141_92_193 or (M2_S150_k141_121_111 and M2_S150_k141_121_270)

129. Acetoin efflux  via ABC system
   R Acetoin [cytosol] + ATP [cytosol] + H2O [cytosol] => R Acetoin [extracellular space] + ADP [cytosol] + H+ [cytosol] + Phosphate [cytosol]
   Genes: M2_S150_k141_121_111 and M2_S150_k141_121_270

130. Cobalt (Co+2) transport via diffusion (extracellular to cytoplasm)
   Co2+ [cytosol] <=> Co2+ [extracellular space]
   Genes: M2_S150_k141_114_608 or M2_S150_k141_129_108 or M2_S150_k141_130_56 or M2_S150_k141_16_49 or M2_S150_k141_92_119

131. Cobalt transport via ABC system
   ATP [cytosol] + Co2+ [extracellular space] + H2O [cytosol] => ADP [cytosol] + Co2+ [cytosol] + H+ [cytosol] + Phosphate [cytosol]
   Genes: M2_S150_k141_13_21 or (M2_S150_k141_109_174 and M2_S150_k141_109_175 and M2_S150_k141_109_176 and M2_S150_k141_109_177) or (M2_S150_k141_109_176 and M2_S150_k141_109_177 and M2_S150_k141_132_5 and M2_S150_k141_132_6 and M2_S150_k141_132_7)

132. Nickel transport via ABC system, EC 3.6.3.24
   ATP [cytosol] + H2O [cytosol] + Nickel [extracellular space] => ADP [cytosol] + H+ [cytosol] + Nickel [cytosol] + Phosphate [cytosol]
   Genes: M2_S150_k141_13_21 or (M2_S150_k141_114_47 and M2_S150_k141_114_48)

133. Nickel transport in/out via permease(noH+)
   Nickel [cytosol] <=> Nickel [extracellular space]